AGORA2 Escherichia coli DEC10E: Xenobiotics metabolism
Organism: Escherichia coli DEC10E
34 reactions and 38 genes.

1. 2-Aryl-2-methylmalonate carboxy-lyase
   2-Aryl-2-methylmalonate + H+ <-> 2-Arylpropionate + CO2  (cytosol)
   Genes: BE83_RS10930 or WP_001283490.1

2. alcophosphamide:NAD+ oxidoreductase
   Aldophosphamide + H+ + NADH <-> Alcophosphamide + NAD+  (cytosol)
   Genes: WP_001345756.1 or BE83_RS15895 or BE83_RS21670 or WP_000737352.1 or BE83_RS16885 or BE83_RS04825 or BE83_RS00920

3. 2-carboxybenzaldehyde dehydrogenase
   H2O + NAD+ + o-Formylbenzoic acid <-> 2 H+ + NADH + Phthalate  (cytosol)
   Genes: WP_000799956.1 or WP_001289162.1 or BE83_RS05640

4. Cyclohexylamine:oxygen oxidoreductase (deaminating)
   Cyclohexylamine + H2O + O2 -> Cyclohexanone + Hydrogen peroxide + Ammonium  (cytosol)
   Genes: WP_001094499.1 or BE83_RS09930

5. (1-Hydroxycyclohexan-1-yl)acetyl-CoA cyclohexanone-lyase
   (1-Hydroxycyclohexan-1-yl)acetyl-CoA <-> Acetyl-CoA + Cyclohexanone + H+  (cytosol)
   Genes: WP_001013499.1 or BE83_RS21535

6. cis-3-Chloro-2-propene-1-ol:NAD+ oxidoreductase
   cis-3-Chloro-2-propene-1-ol + NAD+ <-> cis-3-Chloroallyl aldehyde + H+ + NADH  (cytosol)
   Genes: WP_001345756.1 or BE83_RS15895 or BE83_RS21670 or WP_000737352.1 or BE83_RS16885 or BE83_RS00920 or BE83_RS04825

7. Cephalosporin-C acetylhdrolase
   Cephalosporin C + H2O <-> Acetate + Deacetylcephalosporin C + H+  (cytosol)
   Genes: WP_001296987.1

8. Malonyl-CoA:3,4-dichloroaniline N-malonyltransferase
   3,4-Dichloroaniline + Malonyl-CoA <-> N-(3,4-Dichlorophenyl)-malonamate + CoA  (cytosol)
   Genes: BE83_RS15970 or WP_000187909.1

9. Dichloromethane chloride-lyase (chloride-hydrolysing)
   Dichloromethane + H2O <-> 2 Hydrochloric Acid + formaldehyde  (cytosol)
   Genes: BE83_RS07425 or BE83_RS03895 or WP_000281680.1

10. formaldehyde:NAD+ oxidoreductase (mycothiol-formylating)
   formaldehyde + Mycothiol + NAD+ <-> H+ + NADH + S-Formylmycothiol  (cytosol)
   Genes: WP_000799956.1 or BE83_RS05640 or WP_001289162.1

11. 5,6-dihydro-5-fluorouracil amidohydrolase
   5,6-Dihydro-5-fluorouracil + H2O <-> alpha-Fluoro-beta-ureidopropionic acid + H+  (cytosol)
   Genes: BE83_RS01440

12. 5-deoxy-5-fluorocytidine aminohydrolase
   5-Deoxy-5-fluorocytidine + H2O + H+ <-> 5-Deoxy-5-fluorouridine + Ammonium  (cytosol)
   Genes: BE83_RS20685

13. ATP:5-fluorodeoxyuridine 5-phosphotransferase
   5-Fluorodeoxyuridine + ATP <-> 5-Fluorodeoxyuridine monophosphate + ADP  (cytosol)
   Genes: WP_001173673.1

14. ATP:5-fluorouridine 5-phosphotransferase
   5-Fluorouridine + ATP <-> 5-Fluorouridine monophosphate + ADP  (cytosol)
   Genes: WP_000808376.1 or BE83_RS09025

15. 5-fluorouridine monophosphate:diphosphate phospho-alpha-D-ribosyl-transferase
   5-Fluorouracil + H+ + 5-Phospho-alpha-D-ribose 1-diphosphate <-> 5-Fluorouridine monophosphate + Diphosphate  (cytosol)
   Genes: BE83_RS11285 or WP_000334218.1

16. ATP:guanidinoethyyl-methyl-phosphate phosphotransferase
   ATP + Guanidinoethyl methyl phosphate <-> ADP + H+ + N-Phosphoguanidinoethyl methyl phosphate  (cytosol)
   Genes: BE83_RS10345 or WP_000529576.1

17. 4-Hydroxybenzoylformate carboxy-lyase
   4-Hydroxybenzoylformate + H+ <-> 4-Hydroxybenzaldehyde (iJN746) + CO2  (cytosol)
   Genes: BE83_RS14090

18. Trichloroethanol:NAD+ Oxidoreductase, EC 1.1.1.1
   Chloral Hydrate + H+ + NADH -> Trichloroethanol + H2O + NAD+  (cytosol)
   Genes: BE83_RS15895 or BE83_RS21670 or WP_001345756.1 or BE83_RS00920 or BE83_RS04825 or WP_000737352.1 or BE83_RS16885
   KEGG R07105

19. 4-Hydroxymethylsalicylaldehyde: NAD+ Oxidoreductase
   2-Hydroxy-4-hydroxymethyl-benzaldehyde + H2O + NAD+ <-> 4-Hydroxymethylsalicylate + 2 H+ + NADH  (cytosol)
   Genes: WP_001289162.1 or BE83_RS05640 or WP_000799956.1

20. 1-Hydroxy-2-naphthaldehyde: NAD+ Oxidoreductase
   1-Hydroxy-2-naphthaldehyde + H2O + NAD+ <-> 1-Hydroxy-2-naphthoate + 2 H+ + NADH  (cytosol)
   Genes: WP_000799956.1 or WP_001289162.1 or BE83_RS05640

21. 2-hydroxy-6-oxocyclohexane-1-carbonyl-CoA hydrolase (decyclizing)
   6-Oxo-2-hydroxycyclohexane-1-carboxyl-CoA + H2O <-> 3-Hydroxypimelyl-CoA + H+  (cytosol)
   Genes: BE83_RS21520 or BE83_RS12100

22. 4-hydroxy-5-phenyltetrahydro-1,3-oxazin-2-one:NAD+ oxidoreductase
   4-Hydroxy-5-phenyltetrahydro-1,3-oxazin-2-one + NAD+ <-> 5-Phenyl-1,3-oxazinane-2,4-dione + H+ + NADH  (cytosol)
   Genes: BE83_RS04825 or BE83_RS00920 or BE83_RS16885 or WP_000737352.1 or BE83_RS15895 or BE83_RS21670 or WP_001345756.1

23. 3-Isopropylbut-3-enoyl-CoA thioesterase
   3-Isopropylbut-3-enoyl-CoA + H2O <-> 3-Isopropylbut-3-enoic acid + CoA + 2 H+  (cytosol)
   Genes: BE83_RS21520 or BE83_RS12100

24. 2-Ketocyclohexane-1-carboxyl-CoA Hydrolase
   2-Oxocyclohexane-1-carbonyl-CoA + H2O <-> 2 H+ + Pimeloyl-CoA  (cytosol)
   Genes: BE83_RS12100 or BE83_RS21520

25. ATP:5-methyldeoxycytidine-5-phosphate phosphotransferase
   ATP + Deoxy-5-methylcytidylate <-> 5-Methyldeoxycytidine diphosphate + ADP  (cytosol)
   Genes: WP_000224573.1

26. 3-Methylsalicylaldehyde: NAD+ Oxidoreductase
   H2O + 2-Hydroxy-3-methylbenzaldehyde + NAD+ <-> 3-Methylsalicylate + 2 H+ + NADH  (cytosol)
   Genes: WP_001289162.1 or BE83_RS05640 or WP_000799956.1

27. 1-Naphthaldehyde: NAD+ Oxidoreductase
   1-Naphthaldehyde + H2O + NAD+ <-> alpha-Naphthoic acid + 2 H+ + NADH  (cytosol)
   Genes: WP_000799956.1 or BE83_RS05640 or WP_001289162.1

28. 2-Naphthaldehyde: NAD+ Oxidoreductase
   2-Naphthaldehyde + H2O + NAD+ <-> beta-Naphthoic acid + 2 H+ + NADH  (cytosol)
   Genes: WP_001289162.1 or BE83_RS05640 or WP_000799956.1

29. Penicillin hydrolase
   H2O + Penicillin <-> H+ + Penicilloic acid  (cytosol)
   Genes: BE83_RS01440

30. Penicillin G Hydrolase
   H2O + Penicillin G -> Benzylpenicilloic acid + H+  (cytosol)
   Genes: BE83_RS01440

31. 2-phenyl-1,3-propanediol monocarbamate:NAD+ oxidoreductase
   2-Phenyl-1,3-propanediol monocarbamate + NAD+ <-> 3-Carbamoyl-2-phenylpropionaldehyde + H+ + NADH  (cytosol)
   Genes: BE83_RS21670 or BE83_RS15895 or WP_001345756.1 or BE83_RS04825 or BE83_RS00920 or BE83_RS16885 or WP_000737352.1

32. trans-3-Chloro-2-propene-1-ol:NAD+ oxidoreductase
   NAD+ + trans-3-Chloro-2-propene-1-ol <-> H+ + NADH + trans-3-Chloroallyl aldehyde  (cytosol)
   Genes: BE83_RS04825 or BE83_RS00920 or WP_000737352.1 or BE83_RS16885 or BE83_RS21670 or BE83_RS15895 or WP_001345756.1

33. 6-thioinosine 5-monophosphate:NAD+ oxidoreductase
   6-Thioinosine 5-monophosphate + H2O + NAD+ <-> 6-Thioxanthine 5-monophosphate + H+ + NADH  (cytosol)
   Genes: WP_001299507.1

34. ATP:viomycin O-phosphotransferase
   ATP + Viomycin <-> ADP + H+ + O-Phosphoviomycin  (cytosol)
   Genes: BE83_RS02095 or WP_000002907.1